CoA synthesis in Salmonella enterica subsp enterica serovar Newport str CVM 4176
Subsystem of AGORA2 Salmonella enterica subsp enterica serovar Newport str CVM 4176, a genome-scale metabolic model of Salmonella enterica subsp enterica serovar Newport str CVM 4176, version 2.01. It holds 13 reactions and 12 genes.

1. ATP:Pantothenate 4-Phosphotransferase (r0578), EC 2.7.1.33
   ATP + pantetheine <=> ADP + H+ + Pantetheine 4-phosphate  (cytosol)
   Genes: 859197.3.1542_7.peg

2. Phosphopantetheine Adenylyltransferase (Ec 2.7.7.3) (PTPAT)
   ATP + H+ + Pantetheine 4-phosphate => Dephospho-CoA + Diphosphate  (cytosol)
   Genes: 859197.3.2083_15.peg

3. Dephospho Coenzyme A Kinase (DPCOAK), EC 2.7.1.24
   ATP + Dephospho-CoA => ADP + CoA + H+  (cytosol)
   Genes: 859197.3.4128_12.peg

4. 2 dehydropantoate formaldehyde lyase 3 methyl 2 oxobutanoate forming (2DHPL)
   2-Dehydropantoate <=> 3-methyl-2-oxobutanoate + formaldehyde  (cytosol)
   Genes: SEEN176_RS48740

5. 3-methyl-2-oxobutanoate hydroxymethyltransferase (MOHMT), EC 2.1.2.11
   3-methyl-2-oxobutanoate + H2O + 5,10-Methylenetetrahydrofolate => 2-Dehydropantoate + 5,6,7,8-Tetrahydrofolate  (cytosol)
   Genes: 859197.3.4661.peg

6. 2-dehydropantoate 2-reductase (DPR), EC 1.1.1.169
   2-Dehydropantoate + H+ + NADPH => NADP+ + (R)-Pantoate  (cytosol)
   Genes: 859197.3.1899.peg or 859197.3.456.peg

7. pantothenate synthase (PANTS), EC 6.3.2.1
   beta-alanine + ATP + (R)-Pantoate => AMP + H+ + (R)-Pantothenate + Diphosphate  (cytosol)
   Genes: 859197.3.4662.peg

8. Pantothenate Kinase (PNTK), EC 2.7.1.33
   ATP + (R)-Pantothenate => D-4-Phosphopantothenate + ADP + H+  (cytosol)
   Genes: 859197.3.1542_7.peg

9. Phosphopantothenate-Cysteine Ligase (PPNCL3), EC 6.3.2.-, 6.3.2.5
   D-4-Phosphopantothenate + ATP + L-cysteine => N-((R)-4-Phosphopantothenoyl)-L-cysteine + AMP + H+ + Diphosphate  (cytosol)
   Genes: SEEN176_RS35430

10. Phosphopantothenoylcysteine Decarboxylase (PPCDC), EC 4.1.1.36
   N-((R)-4-Phosphopantothenoyl)-L-cysteine + H+ => CO2 + Pantetheine 4-phosphate  (cytosol)
   Genes: 859197.3.2078.peg

11. (R)-4-Phosphopantothenate:L-Cysteine Ligase Ec:6.3.2.5 (r0671)
   D-4-Phosphopantothenate + CTP + L-cysteine => N-((R)-4-Phosphopantothenoyl)-L-cysteine + CMP + H+ + Diphosphate  (cytosol)
   Genes: 859197.3.2078.peg

12. acyl-carrier protein synthase (ACPS1), EC 2.7.8.7
   apoprotein + CoA => acyl carrier protein + H+ + adenosine 3,5-bismonophosphate(4-)  (cytosol)
   Genes: SEEN176_RS34630

13. [acyl-carrier-protein] phosphodiesterase (ACPpds), EC 3.1.4.14
   acyl carrier protein + H2O => apoprotein + H+ + Pantetheine 4-phosphate  (cytosol)
   Genes: SEEN176_RS42065